P1_H7 (Mvgnu/glyclact): Citric Acid Cycle
Organism: an organism or community that the file does not name
13 reactions and 23 genes.
The model file names no subsystems; reactions are grouped by the subsystem or pathway that their identifiers have in BiGG, VMH, KEGG or MetaCyc, so a group may be only a fragment of its pathway.

- 2-Demethylmenaquinol 8 + Fumarate → 2-Demethylmenaquinone 8 + Succinate in the cytosol. Fumarate reductase (EC 1.3.99.1), encoded by (HAJMIJPP_04725 and HAJMIJPP_04726) or (HAJMIJPP_04725 and HAJMIJPP_04726 and HAJMIJPP_04727 and HAJMIJPP_04728). MetaNetX MNXR99639.
- ATP + CoA + Succinate ⇌ ADP + Phosphate + Succinyl-CoA in the cytosol. Succinyl-CoA synthetase (ADP-forming) (EC 6.2.1.5), encoded by HAJMIJPP_01178 or HAJMIJPP_04545 or (HAJMIJPP_01178 and HAJMIJPP_01179). Rhea 17661, 17662; KEGG R00405; MetaNetX MNXR104635.
- Fumarate + H2O ⇌ L-Malate in the cytosol. Fumarase (EC 4.2.1.2), encoded by HAJMIJPP_00476 or HAJMIJPP_02351 or HAJMIJPP_02352. Rhea 12460, 12461; KEGG R01082; MetaNetX MNXR99705.
- L-Malate + NAD+ ⇌ H+ + NADH + Oxaloacetate in the cytosol. Malate dehydrogenase (EC 1.1.1.299, 1.1.1.37), encoded by HAJMIJPP_04051. Rhea 21432, 21433; KEGG R00342; MetaNetX MNXR101439.
- Acetyl-CoA + H2O + Oxaloacetate → Citrate + CoA + H+ in the cytosol. Citrate synthase (EC 2.3.3.1, 2.3.3.16, 2.3.3.3), encoded by HAJMIJPP_01186. Rhea 16845, 16846; KEGG R00351; MetaNetX MNXR96920.
- Citrate ⇌ Cis-Aconitate + H2O in the cytosol. Aconitase (half-reaction A, Citrate hydro-lyase) (EC 4.2.1.3), encoded by HAJMIJPP_02893 or HAJMIJPP_03548. Rhea 10228, 10229; KEGG R01325; MetaNetX MNXR95386.
- Cis-Aconitate + H2O ⇌ Isocitrate in the cytosol. Aconitase (half-reaction B, Isocitrate hydro-lyase) (EC 4.2.1.3), encoded by HAJMIJPP_02893 or HAJMIJPP_03548. Rhea 22144, 22145; KEGG R01900; MetaNetX MNXR95387.
- Isocitrate + NADP+ ⇌ 2-Oxoglutarate + CO2 + NADPH in the cytosol. Isocitrate dehydrogenase (NADP) (EC 1.1.1.42), encoded by HAJMIJPP_03931. Rhea 19629, 19630; KEGG R00267; MetaNetX MNXR100781.
- 2-Oxoglutarate + CoA + NAD+ → CO2 + NADH + Succinyl-CoA in the cytosol. 2-Oxogluterate dehydrogenase (EC 1.2.1.52, 1.2.4.2, 1.8.1.4, 2.3.1.61), encoded by (HAJMIJPP_01181 and HAJMIJPP_02896) or (HAJMIJPP_01180 and HAJMIJPP_01181 and HAJMIJPP_02896). Rhea 27786, 27787; KEGG R08549; MetaNetX MNXR95655.
- Citrate → Acetate + Oxaloacetate in the cytosol. Citrate lyase (EC 4.1.3.6), encoded by HAJMIJPP_01825 or HAJMIJPP_01827 or (HAJMIJPP_01825 and HAJMIJPP_01826 and HAJMIJPP_01827) or (HAJMIJPP_01825 and HAJMIJPP_01826 and HAJMIJPP_01827 and HAJMIJPP_01828). Rhea 10760, 10761; KEGG R00362; MetaNetX MNXR96731.
- L-Malate + Ubiquinone-8 → Oxaloacetate + Ubiquinol-8 in the cytosol. Malate dehydrogenase (ubiquinone 8 as acceptor), encoded by HAJMIJPP_00123. Rhea 29083, 29084; MetaNetX MNXR101440.
- L-Malate + Menaquinone 8 → Menaquinol 8 + Oxaloacetate in the cytosol. Malate dehydrogenase (menaquinone 8 as acceptor), encoded by HAJMIJPP_00123. Rhea 29087, 29088; MetaNetX MNXR101441.
- Fumarate + Menaquinol 8 → Menaquinone 8 + Succinate in the cytosol. Fumarate reductase, encoded by (HAJMIJPP_04725 and HAJMIJPP_04726) or (HAJMIJPP_04725 and HAJMIJPP_04726 and HAJMIJPP_04727 and HAJMIJPP_04728). Rhea 29215, 29216; MetaNetX MNXR99637.

Genes: HAJMIJPP_02893, HAJMIJPP_03548, HAJMIJPP_01181, HAJMIJPP_02896, HAJMIJPP_01180, HAJMIJPP_01825, HAJMIJPP_01827, HAJMIJPP_01826, HAJMIJPP_01828, HAJMIJPP_01186, HAJMIJPP_04725, HAJMIJPP_04726, HAJMIJPP_04727, HAJMIJPP_04728, HAJMIJPP_00476, HAJMIJPP_02351, HAJMIJPP_02352, HAJMIJPP_03931, HAJMIJPP_04051, HAJMIJPP_00123, HAJMIJPP_01178, HAJMIJPP_04545, HAJMIJPP_01179